Pseudomonas_putida_GB-1_SEED_model (yw595/SEED): Folate Biosynthesis
Organism: Pseudomonas putida
19 reactions and 17 genes.

1. 2-Amino-4-hydroxy-6-(D-erythro-1,2,3-trihydroxypropyl)-7,8- (rxn02504), EC 4.1.2.25
   Dihydroneopterin <=> Glycolaldehyde + 6-hydroxymethyl dihydropterin  (cytosol)
   Genes: peg.418

2. ATP:2-amino-4-hydroxy-6-hydroxymethyl-7,8-dihydropteridine (rxn02503), EC 2.7.6.3
   ATP + 6-hydroxymethyl dihydropterin <=> AMP + 2-Amino-4-hydroxy-6-hydroxymethyl-7-8-dihydropteridinediphosphate  (cytosol)
   Genes: (peg.419) or (peg.4667)

3. 2-Amino-4-hydroxy-6-hydroxymethyl-7,8-dihydropteridine- (rxn02201), EC 2.5.1.15
   ABEE + 2-Amino-4-hydroxy-6-hydroxymethyl-7-8-dihydropteridinediphosphate => PPi + Dihydropteroate  (cytosol)
   Genes: peg.4688

4. 2-Amino-4-hydroxy-6-hydroxymethyl-7,8-dihydropteridine:4- (rxn02200), EC 2.5.1.15
   ABEE + 6-hydroxymethyl dihydropterin <=> H2O + Dihydropteroate  (cytosol)
   Genes: peg.4688

5. 7,8-dihydropteroate:L-glutamate ligase (ADP-forming) (rxn01603), EC 6.3.2.17
   ATP + L-Glutamate + Dihydropteroate => ADP + Phosphate + H+ + Dihydrofolate  (cytosol)
   Genes: peg.1520

6. 5,6,7,8-Tetrahydrofolate:NADP+ oxidoreductase (rxn00686), EC 1.5.1.3
   NADP + Tetrahydrofolate <=> NADPH + H+ + Dihydrofolate  (cytosol)
   Genes: (peg.4587) or (peg.5150)

7. Dihydrofolate:NADP+ oxidoreductase (rxn01602), EC 1.5.1.3
   NADP + Dihydrofolate <=> NADPH + H+ + Folate  (cytosol)
   Genes: (peg.4587) or (peg.5150)

8. 2'-Deoxyguanosine 5'-triphosphate pyrophosphohydrolase (rxn01351), EC 3.6.1.19
   H2O + dGTP => PPi + dGMP  (cytosol)
   Genes: peg.1249

9. 5,10-Methylenetetrahydrofolate:glycine hydroxymethyltransferase (rxn00692), EC 2.1.2.1
   H2O + Glycine + 5-10-Methylenetetrahydrofolate <=> L-Serine + Tetrahydrofolate  (cytosol)
   Genes: (peg.3070) or (peg.342) or (peg.697)

10. Tetrahydrofolate:L-glutamate gamma-ligase (ADP-forming) (rxn00689), EC 6.3.2.17
   ATP + L-Glutamate + Tetrahydrofolate => ADP + Phosphate + H+ + THF-L-glutamate  (cytosol)
   Genes: peg.1520

11. XTP pyrophosphohydrolase (rxn01962), EC 3.6.1.19
   H2O + XTP => PPi + XMP  (cytosol)
   Genes: peg.1249

12. 5,10-methylenetetrahydrofolate:NADP+ oxidoreductase (rxn00907), EC 1.5.1.5
   NADP + 5-10-Methylenetetrahydrofolate <=> NADPH + 5-10-Methenyltetrahydrofolate  (cytosol)
   Genes: (peg.1886) or (peg.2090)

13. chorismate:L-glutamine aminotransferase (rxn01257), EC 2.6.1.85
   L-Glutamine + Chorismate <=> L-Glutamate + ADC  (cytosol)
   Genes: (peg.1917) or (peg.445)

14. 4-amino-4-deoxychorismate pyruvate-lyase (rxn03841), EC 4.1.3.38
   ADC => Pyruvate + H+ + ABEE  (cytosol)
   Genes: peg.1482

15. 2'-Deoxyinosine-5'-triphosphate pyrophosphohydrolase (rxn02518), EC 3.6.1.19
   H2O + dITP => PPi + dIMP  (cytosol)
   Genes: peg.1249

16. Uridine triphosphate pyrophosphohydrolase (rxn00463), EC 3.6.1.8
   H2O + UTP => PPi + UMP  (cytosol)
   Genes: peg.1249

17. dUTP nucleotidohydrolase (rxn01519), EC 3.6.1.23
   H2O + dUTP => PPi + dUMP  (cytosol)
   Genes: (peg.1249) or (peg.5302)

18. Guanosine 5'-triphosphate pyrophosphohydrolase (rxn00301), EC 3.6.1.8
   H2O + GTP => PPi + GMP  (cytosol)
   Genes: peg.1249

19. Inosine 5'-triphosphate pyrophosphohydrolase (rxn00514), EC 3.6.1.8
   H2O + ITP => PPi + IMP  (cytosol)
   Genes: peg.1249

Genes: peg.4688, peg.1482, peg.418, peg.1249, peg.3070, peg.342, peg.697, peg.1886, peg.2090, peg.1520, peg.419, peg.4667, peg.1917, peg.445, peg.5302, peg.4587, peg.5150